Cardiolipin Biosynthesis CL(12:0/14:1(11Z)/16:1(11Z)/28:1(11Z)) (SMP0005654, PW006452)

Organism: Saccharomyces cerevisiae
Category: Metabolite Pathway / Metabolic

Summary:
The biosynthesis of cardiolipin (CL) begins in the endoplasmic reticulum. Glycerone phosphate interacts with an NADPH resulting in the release of NADP and glycerol 3-phosphate. Glycerol 3-phosphate reacts with glycerol-3-phosphate O-acyltransferase resulting in the release of 1-acyl-sn-glycerol 3-phosphate (lysophosphatidic acid or LysoPA). The resulting compound reacts with an acyl-CoA via lysophosphatidate acyltransferase, resulting in the release of a phosphatidic acid (PA or 1,2-diacyl-sn-glycerol 3-phosphate). Phosphatidic acid is transported to the mitochondrial outer membrane. Once in, it gets transported into the mitochondrial inner membrane. The phosphatidic acid reacts with cytidine triphosphate through a phosphatidate cytidyltransferase resulting in the release of a CDP-diacylglycerol (CDP-DG). The resulting compound reacts with a glycerol 3-phosphate through a CDP-diacylglycerol-glycerol-3-phosphate 3-phosphatidyltransferase resulting in the release of cytidine monophosphate and phosphatidylglycerophosphate (PGP). PGP reacts with phosphatidylglycerophosphatase GEP4 resulting in the release of phosphatidylglycerol (PG). PG reacts with a CDP-DG through a cardiolipin synthase resulting in the release of CL and cytidine monophosphate. Cardiolipin remodelling begins with the removal of an acyl chain to form 1-monolysocardiolipin (1-MLCL) via the lipase Cld1p. This is followed by the enzyme Taz1p transferring an acyl chain from a phospholipid (e.g. phosphatidylcholine) to reform cardiolipin.

Proteins:
Glycerol-3-phosphate O-acyltransferase 2 (GPT2, P36148); Glycerol-3-phosphate O-acyltransferase 1 (SCT1, P32784); acyl-CoA:lyso-phospholipid acyltransferase (ALE1, Q08548); Probable 1-acyl-sn-glycerol-3-phosphate acyltransferase (SLC1, P33333); Lipase 4 (TGL4, P36165); Lysophosphatidic acid:oleoyl-CoA acyltransferase 1 (LOA1, Q06508); Lipase 5 (TGL5, Q12043); CDP-diacylglycerol--glycerol-3-phosphate 3-phosphatidyltransferase (PGS1, P25578); Phosphatidate cytidylyltransferase, mitochondrial (TAM41, P53230); Phosphatidylglycerophosphatase GEP4, mitochondrial (GEP4, P38812); Protein UPS1, mitochondrial (UPS1, Q05776); Mitochondrial distribution and morphology protein 34 (MDM34, P53083); Phosphatidate cytidylyltransferase (CDS1, P38221); Mitochondrial distribution and morphology protein 35 (MDM35, O60200); Maintenance of mitochondrial morphology protein 1 (MMM1, P41800); Mitochondrial distribution and morphology protein 10 (MDM10, P18409); Mitochondrial distribution and morphology protein 12 (MDM12, Q92328); Cardiolipin synthase (CMP-forming) (CRD1, Q07560); lipase Cldp1 (CENPK1137D_3078, N1P9W4); transacylase Taz1p (CENPK1137D_1833, N1NWI7)

Metabolites:
(2E)-Hexadecenoyl-CoA; 1-MLCL(0:0/16:0/16:0/16:0); 1-palmitoylglycerol 3-phosphate; 2-MLCL(16:0/16:0/16:0/0:0); CDP-DG(12:0/14:1(11Z)); CDP-DG(16:1(11Z)/28:1(11Z)); CL(12:0/14:1(11Z)/16:1(11Z)/28:1(11Z)); Coenzyme A; Cytidine monophosphate; Cytidine triphosphate; Glycerol 3-phosphate; Glycerone phosphate; Hydrogen Ion; NADP; NADPH; PA(12:0/14:1(11Z)); PG(16:0/16:0); PGP(16:0/16:0); Palmityl-CoA; Phosphate; Pyrophosphate; Water

Reactions:
1. Hydrogen Ion + Glycerone phosphate + NADPH => NADP + Glycerol 3-phosphate
2. (2E)-Hexadecenoyl-CoA + Glycerol 3-phosphate => Coenzyme A + 1-palmitoylglycerol 3-phosphate; enzyme: Glycerol-3-phosphate O-acyltransferase (GPT2, SCT1)
3. Palmityl-CoA + 1-palmitoylglycerol 3-phosphate => Coenzyme A + PA(12:0/14:1(11Z)); enzyme: oleoyl-CoA: lysophosphatidate acyltransferase (LOA1, ALE1, TGL4, SLC1, TGL5)
4. Transport: PA(12:0/14:1(11Z)) [Endoplasmic Reticulum] => PA(12:0/14:1(11Z)) [Mitochondrial Outer Membrane]; transporter: ERMES COMPLEX (MMM1, MDM12, MDM10, MDM34)
5. Transport: PA(12:0/14:1(11Z)) [Mitochondrial Outer Membrane] => PA(12:0/14:1(11Z)) [Inner Membrane]; transporter: Ups1/Mdm35p heterodimer (UPS1, MDM35)
6. PA(12:0/14:1(11Z)) + Cytidine triphosphate + Hydrogen Ion => CDP-DG(12:0/14:1(11Z)) + Pyrophosphate; enzyme: Phosphatidate cytidylyltransferase (CDS1, TAM41); EC 2.7.7.41
7. CDP-DG(12:0/14:1(11Z)) + Glycerol 3-phosphate => Cytidine monophosphate + PGP(16:0/16:0) + Hydrogen Ion; enzyme: CDP-diacylglycerol--glycerol-3-phosphate 3-phosphatidyltransferase (PGS1); EC 2.7.8.5
8. Water + PGP(16:0/16:0) => PG(16:0/16:0) + Phosphate; enzyme: Phosphatidylglycerophosphatase GEP4, mitochondrial (GEP4); EC 3.1.3.27
9. PG(16:0/16:0) + CDP-DG(16:1(11Z)/28:1(11Z)) => Cytidine monophosphate + Hydrogen Ion + CL(12:0/14:1(11Z)/16:1(11Z)/28:1(11Z)); enzyme: Cardiolipin synthase (CMP-forming) (CRD1); EC 2.7.8.41
10. CL(12:0/14:1(11Z)/16:1(11Z)/28:1(11Z)) => CL(12:0/14:1(11Z)/16:1(11Z)/28:1(11Z)) (the change is not specified)
11. CL(12:0/14:1(11Z)/16:1(11Z)/28:1(11Z)) => 1-MLCL(0:0/16:0/16:0/16:0); enzyme: lipase Cldp1 (CENPK1137D_3078)
12. 1-MLCL(0:0/16:0/16:0/16:0) => 2-MLCL(16:0/16:0/16:0/0:0)
13. 2-MLCL(16:0/16:0/16:0/0:0) => 2-MLCL(16:0/16:0/16:0/0:0) (the change is not specified)
14. 2-MLCL(16:0/16:0/16:0/0:0) => CL(12:0/14:1(11Z)/16:1(11Z)/28:1(11Z)); enzyme: transacylase Taz1p (CENPK1137D_1833)

References:
PMID 8196651, PMID 7961476, PMID 15210723, PMID 7476212, PMID 8789261, PMID 9169874, PMID 11544256, PMID 8196765, PMID 24374639, PMID 7608137, PMID 1332308, PMID 8972579, PMID 8203164